One subsystem of AGORA 1.03 Escherichia coli UTI89 (UPEC), a genome-scale metabolic model of Escherichia coli UTI89 (UPEC): 11 reactions and 12 genes.

- D-Glutamate <-> L-glutamate(1-) in the cytosol. glutamate racemase (EC 5.1.1.3), encoded by 364106.8.peg.4450.
- 4-Aminobutanoate + 2-Oxoglutarate <-> L-glutamate(1-) + Succinic semialdehyde in the cytosol. 4-aminobutyrate transaminase, encoded by 364106.8.peg.3004.
- 2-Oxoglutarate + L-alanine <-> L-glutamate(1-) + pyruvate in the cytosol. L-Alanine Transaminase (EC 2.6.1.2), encoded by 364106.8.peg.2599.
- ATP + L-glutamate(1-) + Ammonium -> ADP + L-glutamine + H+ + phosphate in the cytosol. Glutamine Synthetase (EC 6.3.1.2), encoded by 364106.8.peg.4343.
- L-glutamine + H2O -> L-glutamate(1-) + Ammonium in the cytosol. glutaminase (EC 1.4.1.13, 1.4.7.1, 3.5.1.2), encoded by 364106.8.peg.1787 or 364106.8.peg.621.
- L-glutamate(1-) + H+ -> 4-Aminobutanoate + CO2 in the cytosol. Glutamate Decarboxylase (EC 4.1.1.15), encoded by 364106.8.peg.1751 or 364106.8.peg.3962.
- L-glutamate(1-) + H2O + NADP+ <-> 2-Oxoglutarate + H+ + NADPH + Ammonium in the cytosol. glutamate dehydrogenase (NADP) (EC 1.4.1.13, 1.4.1.3, 1.4.1.4), encoded by 364106.8.peg.1998.
- 2 L-glutamate(1-) + NADP+ <-> 2-Oxoglutarate + L-glutamine + H+ + NADPH in the cytosol. L-Glutamate:NADP+ oxidoreductase (transaminating), encoded by 364106.8.peg.3605 and 364106.8.peg.3606.
- 2-Oxoglutarate + L-glutamine + H+ + NADPH -> 2 L-glutamate(1-) + NADP+ in the cytosol. glutamate synthase (NADPH) (EC 1.4.1.13), encoded by 364106.8.peg.3605 and 364106.8.peg.3606.
- 1-Pyrroline-5-carboxylate + 2 H2O + NAD+ -> L-glutamate(1-) + H+ + NADH in the cytosol. 1-pyrroline-5-carboxylate dehydrogenase (EC 1.2.1.88, 1.5.1.12), encoded by 364106.8.peg.1151.
- L-Glutamate 5-semialdehyde + H2O + NAD+ -> L-glutamate(1-) + 2 H+ + NADH in the cytosol. 1-pyrroline-5-carboxylate dehydrogenase (EC 1.2.1.88, 1.5.1.12), encoded by 364106.8.peg.1151.

Subsystem: Glutamate metabolism